L-homoserine biosynthesis in an organism or community that the file does not name
Subsystem of bin_003 (David-Lee86/min-com-choc), a genome-scale metabolic model of an organism or community that the file does not name. It holds 3 reactions and 6 genes.

reaction | equation | compartment | EC | gene rule | PMID
L-Aspartate-4-semialdehyde:NADP+ oxidoreductase (phosphorylating) | L-aspartate 4-semialdehyde + phosphate + NADP+ <-> L-aspartyl-4-phosphate + NADPH + H+ | cytosol | - | (bin_003_contig9_225723_226733_-) or (bin_003_contig5_382381_383490_-) | -
ATP:L-aspartate 4-phosphotransferase | L-aspartate + ATP -> L-aspartyl-4-phosphate + ADP | cytosol | - | (bin_003_contig5_385661_386263_-) or (bin_003_contig4_2402_4864_+) or (bin_003_contig5_386314_387015_-) or (bin_003_contig8_29560_31992_+) | -
L-Homoserine:NAD+ oxidoreductase | L-aspartate 4-semialdehyde + NAD(P)H + H+ -> L-homoserine + NAD(P)+ | cytosol | - | (bin_003_contig4_2402_4864_+) or (bin_003_contig8_29560_31992_+) | -